One subsystem of AGORA2 Escherichia coli NE1487, a genome-scale metabolic model of Escherichia coli NE1487, version 2.01: 184 reactions and 5 genes (part 1 of 2).

1. 1-hydroxy S-ibuprofen beta-glucuronidase
   1-hydroxy S-ibuprofen-glucuronide + Water -> 1-hydroxy S-ibuprofen + D-glucuronate + proton  (cytosol)
   Genes: 1005485.3.2543_56.peg or 1005485.3.2544_56.peg

2. 1-OH-midazolam-glucuronide beta-glucuronidase
   1-OH-midazolam-glucuronide + Water -> 1-OH-midazolam + D-glucuronate  (cytosol)
   Genes: 1005485.3.2543_56.peg or 1005485.3.2544_56.peg

3. 2-hydroxy-atorvastatin-acyl-glucuronide beta-glucuronidase
   2-hydroxy-atorvastatin-acyl-glucuronide + Water -> 2-hydroxy-atorvastatin-acid / ortho-hydroxy-atorvastatin acid + D-glucuronate + proton  (cytosol)
   Genes: 1005485.3.2543_56.peg or 1005485.3.2544_56.peg

4. 2-hydroxy-atorvastatin-lactone-glucuronide beta-glucuronidase
   2-hydroxy-atorvastatin-lactone-glucuronide + Water -> 2-hydroxy-atorvastatin-lactone / ortho-hydroxy-atorvastatin lactone + D-glucuronate  (cytosol)
   Genes: 1005485.3.2543_56.peg or 1005485.3.2544_56.peg

5. 2-hydroxy-S-ibuprofen beta-glucuronidase
   2-hydroxy S-ibuprofen-glucuronide + Water -> 2-hydroxy-S-ibuprofen + D-glucuronate + proton  (cytosol)
   Genes: 1005485.3.2543_56.peg or 1005485.3.2544_56.peg

6. 2-Hydroxy Carbamazepine Glucuronide beta-glucuronidase
   2-Hydroxy Carbamazepine Glucuronide + Water -> 2-Hydroxycarbamazepine + D-glucuronate  (cytosol)
   Genes: 1005485.3.2543_56.peg or 1005485.3.2544_56.peg

7. 2-Hydroxymetronidazole Glucuronide beta-glucuronidase
   2-Hydroxymetronidazole Glucuronide + Water -> 2-Hydroxymetronidazole + D-glucuronate  (cytosol)
   Genes: 1005485.3.2543_56.peg or 1005485.3.2544_56.peg

8. 3-hydroxy S-ibuprofen beta-glucuronidase
   3-hydroxy S-ibuprofen-glucuronide + Water -> 3-hydroxy S-ibuprofen + D-glucuronate + proton  (cytosol)
   Genes: 1005485.3.2543_56.peg or 1005485.3.2544_56.peg

9. 3-Hydroxy Carbamazepine Glucuronide beta-glucuronidase
   3-Hydroxy Carbamazepine Glucuronide + Water -> 3-Hydroxycarbamazepine + D-glucuronate  (cytosol)
   Genes: 1005485.3.2543_56.peg or 1005485.3.2544_56.peg

10. 3-Hydroxydesloratadine Glucuronide beta-glucuronidase
   3-Hydroxydesloratadine Glucuronide + Water -> 3-Hydroxydesloratadine + D-glucuronate  (cytosol)
   Genes: 1005485.3.2543_56.peg or 1005485.3.2544_56.peg

11. 3-Hydroxy N-Desethylamiodarone Glucuronide (3-Hydroxy_MDEA_Glc) (M15) beta-glucuronidase
   3-Hydroxy N-Desethylamiodarone Glucuronide (3-Hydroxy_MDEA_Glc) (M15) + Water -> 3-Hydroxy N-Desethylamiodarone (3-Hydroxy_MDEA) (M8) + D-glucuronate  (cytosol)
   Genes: 1005485.3.2543_56.peg or 1005485.3.2544_56.peg

12. 3-Hydroxymorphinan O-Glucuronide beta-glucuronidase
   3-Hydroxymorphinan O-Glucuronide + Water -> 3-Hydroxymorphinan + D-glucuronate  (cytosol)
   Genes: 1005485.3.2543_56.peg or 1005485.3.2544_56.peg

13. 4-Dehydroxytempol 1-O-Glucuronide beta-glucuronidase
   4-Dehydroxytempol 1-O-Glucuronide + Water -> 4-Dehydroxytempol + D-glucuronate + proton  (cytosol)
   Genes: 1005485.3.2543_56.peg or 1005485.3.2544_56.peg

14. 4-OH-midazolam-glucuronide beta-glucuronidase
   4-OH-midazolam-glucuronide + Water -> 4-OH-midazolam + D-glucuronate  (cytosol)
   Genes: 1005485.3.2543_56.peg or 1005485.3.2544_56.peg

15. 4-Hydroxydiclofenac Glucuronide beta-glucuronidase
   4-Hydroxydiclofenac Glucuronide + Water -> 4-Hydroxydiclofenac + D-glucuronate + proton  (cytosol)
   Genes: 1005485.3.2543_56.peg or 1005485.3.2544_56.peg

16. 4-Hydroxybenzyl Ketoprofen Glucuronide beta-glucuronidase
   4-Hydroxybenzyl Ketoprofen Glucuronide + Water -> 4-Hydroxybenzyl Ketoprofen + D-glucuronate + proton  (cytosol)
   Genes: 1005485.3.2543_56.peg or 1005485.3.2544_56.peg

17. 4-Hydroxy Levamisole Glucuronide beta-glucuronidase
   4-Hydroxy Levamisole Glucuronide + Water -> 4-Hydroxy Levamisole (M1) + D-glucuronate  (cytosol)
   Genes: 1005485.3.2543_56.peg or 1005485.3.2544_56.peg

18. 4-Hydroxymethamphetamine Glucuronide beta-glucuronidase
   4-Hydroxymethamphetamine Glucuronide + Water -> 4-Hydroxymethamphetamine + D-glucuronate + proton  (cytosol)
   Genes: 1005485.3.2543_56.peg or 1005485.3.2544_56.peg

19. 4-Hydroxypropranolol Glucuronide beta-glucuronidase
   4-Hydroxypropranolol Glucuronide + Water -> 4-Hydroxypropanolol + D-glucuronate  (cytosol)
   Genes: 1005485.3.2543_56.peg or 1005485.3.2544_56.peg

20. 4-Hydroxy Triazolam Glucuronide beta-glucuronidase
   4-Hydroxy Triazolam Glucuronide + Water -> 4-Hydroxytriazolam + D-glucuronate  (cytosol)
   Genes: 1005485.3.2543_56.peg or 1005485.3.2544_56.peg

21. 4-Hydroxyvoriconazole Glucuronide beta-glucuronidase
   4-Hydroxyvoriconazole Glucuronide + Water -> 4-Hydroxyvoriconazole + D-glucuronate + proton  (cytosol)
   Genes: 1005485.3.2543_56.peg or 1005485.3.2544_56.peg

22. 5-hydroxy-fluvastatin-glucuronide beta-glucuronidase
   5-hydroxy-fluvastatin-glucuronide + Water -> 5-hydroxy-fluvastatin + D-glucuronate  (cytosol)
   Genes: 1005485.3.2543_56.peg or 1005485.3.2544_56.peg

23. 5-Hydroxy-Sulfapyridine-O-Glucuronide beta-glucuronidase
   5-Hydroxy-Sulfapyridine-O-Glucuronide + Water -> 5-Hydroxy-Sulfapyridine + D-glucuronate + proton  (cytosol)
   Genes: 1005485.3.2543_56.peg or 1005485.3.2544_56.peg

24. 6-beta-OH-gliclazide-glucuronide beta-glucuronidase
   6-beta-OH-gliclazide-glucuronide + Water -> 6-beta-OH-gliclazide + D-glucuronate  (cytosol)
   Genes: 1005485.3.2543_56.peg or 1005485.3.2544_56.peg

25. 6-hydroxy-fluvastatin-glucuronide beta-glucuronidase
   6-hydroxy-fluvastatin-glucuronide + Water -> 6-hydroxy-fluvastatin + D-glucuronate  (cytosol)
   Genes: 1005485.3.2543_56.peg or 1005485.3.2544_56.peg

26. 7-beta-OH-gliclazide beta-glucuronidase
   7-beta-OH-gliclazide-glucuronide + Water -> 7-beta-OH-gliclazide + D-glucuronate  (cytosol)
   Genes: 1005485.3.2543_56.peg or 1005485.3.2544_56.peg

27. 7-hydroxy-Efavirenz Glucuronide beta-glucuronidase
   7-hydroxy-Efavirenz Glucuronide + Water -> 7-hydroxy-Efavirenz + D-glucuronate + proton  (cytosol)
   Genes: 1005485.3.2543_56.peg or 1005485.3.2544_56.peg

28. 8 14-Dihydroxyefavirenz Glucuronide beta-glucuronidase
   8,14-Dihydroxyefavirenz Glucuronide + Water -> 8,14-Dihydroxyefavirenz + D-glucuronate + proton  (cytosol)
   Genes: 1005485.3.2543_56.peg or 1005485.3.2544_56.peg

29. 8-hydroxy-Efavirenz Glucuronide beta-glucuronidase
   8-hydroxy-Efavirenz Glucuronide + Water -> 8-hydroxy-Efavirenz + D-glucuronate + proton  (cytosol)
   Genes: 1005485.3.2543_56.peg or 1005485.3.2544_56.peg

30. 5-aminosalicylic acid acetylation
   5-Aminosalicylic Acid (Mesalamine) + Acetyl-CoA -> N-Acetyl-5-Aminosalicylic Acid + Coenzyme A  (cytosol)
   Genes: 1005485.3.2330_48.peg or 1005485.3.2331_48.peg

31. Acetaminophen glucuronide beta-glucuronidase
   Acetaminophen glucuronide + Water -> acetaminophen/ paracetamol + D-glucuronate  (cytosol)
   Genes: 1005485.3.2543_56.peg or 1005485.3.2544_56.peg

32. Acetaminophen Glucuronide beta-glucuronidase
   Acetaminophen Glucuronide + Water -> acetaminophen/ paracetamol + D-glucuronate  (cytosol)
   Genes: 1005485.3.2543_56.peg or 1005485.3.2544_56.peg

33. Acetyl 4-Aminobenzoylglycine Glucuronide beta-glucuronidase
   Acetyl 4-Aminobenzoylglycine Glucuronide + Water -> Acetyl 4-Aminobenzoylglycine + D-glucuronate  (cytosol)
   Genes: 1005485.3.2543_56.peg or 1005485.3.2544_56.peg

34. Glycerone Phosphate Phosphohydrolase (Fostamatinib), periplasmatic
   O2 [periplasm] + R788 (Fostamatinib) [periplasm] -> Carbon dioxide [periplasm] + proton [cytosol] + hydrogenphosphate [cytosol] + R406 [periplasm]

35. 4-Hydroxyalprazolam Glucuronide beta-glucuronidase
   4-Hydroxyalprazolam Glucuronide + Water -> 4-Hydroxyalprazolam + D-glucuronate  (cytosol)
   Genes: 1005485.3.2543_56.peg or 1005485.3.2544_56.peg

36. Alpha-Hydroxyalprazolam Glucuronide beta-glucuronidase
   Alpha-Hydroxyalprazolam Glucuronide + Water -> Alpha-Hydroxyalprazolam + D-glucuronate  (cytosol)
   Genes: 1005485.3.2543_56.peg or 1005485.3.2544_56.peg

37. Desmethylalfentanil Glucuronide (AM14 Glucuronide) beta-glucuronidase
   Desmethylalfentanil Glucuronide (AM14 Glucuronide) + Water -> Desmethylalfentanil (AM14) + D-glucuronate + proton  (cytosol)
   Genes: 1005485.3.2543_56.peg or 1005485.3.2544_56.peg

38. AM1c-glucuronide (cyclosporine) beta-glucuronidase
   AM1c-glucuronide (cyclosporine) + Water -> AM1c (cyclosporine) + D-glucuronate  (cytosol)
   Genes: 1005485.3.2543_56.peg or 1005485.3.2544_56.peg

39. N-(4-Hydroxyphenyl)Propanamide Glucuronide (AM5 Glucuronide) beta-glucuronidase
   N-(4-Hydroxyphenyl)Propanamide Glucuronide (AM5 Glucuronide) + Water -> N-(4-Hydroxyphenyl)Propanamide (AM5) + D-glucuronate + proton  (cytosol)
   Genes: 1005485.3.2543_56.peg or 1005485.3.2544_56.peg

40. Desmethylnoralfentanil Glucuronide (AM6 Glucuronide) beta-glucuronidase
   Desmethylnoralfentanil Glucuronide (AM6 Glucuronide) + Water -> Desmethylnoralfentanil (AM6) + D-glucuronate + proton  (cytosol)
   Genes: 1005485.3.2543_56.peg or 1005485.3.2544_56.peg

41. Carboxylamiodarone Glucuronide (M19) beta-glucuronidase
   Carboxylamiodarone Glucuronide (M19) + Water -> Carboxylamiodarone (M12) + D-glucuronate + proton  (cytosol)
   Genes: 1005485.3.2543_56.peg or 1005485.3.2544_56.peg

42. Amiodarone Glucuronide (M16) beta-glucuronidase
   Amiodarone Glucuronide (M16) + Water -> Amiodarone + D-glucuronate + proton  (cytosol)
   Genes: 1005485.3.2543_56.peg or 1005485.3.2544_56.peg

43. Amantadine M6 Glucuronide beta-glucuronidase
   Amantadine M6 Glucuronide + Water -> Oxidation Product Of M3 M6 + D-glucuronate  (cytosol)
   Genes: 1005485.3.2543_56.peg or 1005485.3.2544_56.peg

44. 4-Aminobenzoylglycine Glucuronide beta-glucuronidase
   4-Aminobenzoylglycine Glucuronide + Water -> 4-Aminobenzoylglycine + D-glucuronate  (cytosol)
   Genes: 1005485.3.2543_56.peg or 1005485.3.2544_56.peg

45. atorvastatin-acyl-glucuronide / G2 beta-glucuronidase
   atorvastatin-acyl-glucuronide / G2 -> atorvastatin-lactone + D-glucuronate  (cytosol)
   Genes: 1005485.3.2543_56.peg or 1005485.3.2544_56.peg

46. atorvastatin-ether-glucuronide -G1 beta-glucuronidase
   atorvastatin-ether-glucuronide -G1 + 2 Water -> atorvastatin-acid + 2 D-glucuronate  (cytosol)
   Genes: 1005485.3.2543_56.peg or 1005485.3.2544_56.peg

47. atorvastatin-lactone-ether-glucuronide / G3 beta-glucuronidase
   atorvastatin-lactone-ether-glucuronide / G3 + Water -> atorvastatin-lactone + D-glucuronate  (cytosol)
   Genes: 1005485.3.2543_56.peg or 1005485.3.2544_56.peg

48. Bis-(P-Hydroxy-Phenyl)-Pyridyl-2-Methane Glucuronide beta-glucuronidase
   Bis-(P-Hydroxy-Phenyl)-Pyridyl-2-Methane Glucuronide + Water -> (Bis-(P-Hydroxyphenyl)-Pyridyl-2-Methane + D-glucuronate + proton  (cytosol)
   Genes: 1005485.3.2543_56.peg or 1005485.3.2544_56.peg

49. BILR M10 beta-glucuronidase
   BILR M10 + Water -> BILR 355 + D-glucuronate + proton  (cytosol)
   Genes: 1005485.3.2543_56.peg or 1005485.3.2544_56.peg

50. BILR M12 beta-glucuronidase
   BILR M12 + Water -> BILR M7 + D-glucuronate + proton  (cytosol)
   Genes: 1005485.3.2543_56.peg or 1005485.3.2544_56.peg

51. BILR M15 beta-glucuronidase
   BILR M15 + Water -> BILR M14 + D-glucuronate + proton  (cytosol)
   Genes: 1005485.3.2543_56.peg or 1005485.3.2544_56.peg

52. BILR M16 beta-glucuronidase
   BILR M16 + Water -> BILR 355 + D-glucuronate + proton  (cytosol)
   Genes: 1005485.3.2543_56.peg or 1005485.3.2544_56.peg

53. Bosentan Glucuronide beta-glucuronidase
   Bosentan Glucuronide + Water -> Bosentan + D-glucuronate + proton  (cytosol)
   Genes: 1005485.3.2543_56.peg or 1005485.3.2544_56.peg

54. Benzoic Acid Glucuronide beta-glucuronidase
   Benzoic Acid Glucuronide + Water -> benzoate + D-glucuronate + proton  (cytosol)
   Genes: 1005485.3.2543_56.peg or 1005485.3.2544_56.peg

55. Chloramphenicol Microbiota nitroreduction, periplasmatic
   Chloramphenicol [periplasm] + proton [cytosol] + Nicotinamide adenine dinucleotide phosphate - reduced [cytosol] <-> Water [cytosol] + Nicotinamide adenine dinucleotide phosphate [cytosol] + Nitrosochloramphenicol [periplasm]

56. S-carboxy ibuprofen beta-glucuronidase
   S-carboxy ibuprofen glucuronide + Water -> S-carboxy ibuprofen + D-glucuronate + proton  (cytosol)
   Genes: 1005485.3.2543_56.peg or 1005485.3.2544_56.peg

57. Carbamazepine Glucuronide beta-glucuronidase
   Carbamazepine Glucuronide + Water -> Carbamazepine + D-glucuronate  (cytosol)
   Genes: 1005485.3.2543_56.peg or 1005485.3.2544_56.peg

58. Cytochrome Cbb3 oxidase (Ubiquinol), periplasmatic
   4 proton [cytosol] + 0.5 O2 [cytosol] + Ubiquinol-8 [cytosol] -> Water [cytosol] + 4 proton [periplasm] + Ubiquinone-8 [cytosol]

59. CD6168 Glucuronide beta-glucuronidase
   CD6168 Glucuronide + Water -> CD6168 + D-glucuronate + 2 proton  (cytosol)
   Genes: 1005485.3.2543_56.peg or 1005485.3.2544_56.peg

60. Chloramphenicol 3-Glucuronide beta-glucuronidase
   Chloramphenicol 3-Glucuronide + Water -> Chloramphenicol + D-glucuronate  (cytosol)
   Genes: 1005485.3.2543_56.peg or 1005485.3.2544_56.peg

61. Carboxycelecoxib Glucuronide beta-glucuronidase
   Carboxycelecoxib Glucuronide + Water -> Carboxycelecoxib + D-glucuronate + proton  (cytosol)
   Genes: 1005485.3.2543_56.peg or 1005485.3.2544_56.peg

62. Celecoxib Glucuronide beta-glucuronidase
   Celecoxib Glucuronide + Water -> Celecoxib + D-glucuronate  (cytosol)
   Genes: 1005485.3.2543_56.peg or 1005485.3.2544_56.peg

63. Clopidogrel Acyl-Beta-D-Glucuronide beta-glucuronidase
   Clopidogrel Acyl-Beta-D-Glucuronide + Water -> Clopidogrel Carboxylic Acid + D-glucuronate  (cytosol)
   Genes: 1005485.3.2543_56.peg or 1005485.3.2544_56.peg

64. cerivastatin-M1-glucuronide beta-glucuronidase
   cerivastatin-M1-glucuronide + Water -> cerivastatin-M1 + D-glucuronate  (cytosol)
   Genes: 1005485.3.2543_56.peg or 1005485.3.2544_56.peg

65. cerivastatin-M23-glucuronide beta-glucuronidase
   cerivastatin-M23-glucuronide + Water -> cerivastatin-M23 + D-glucuronate  (cytosol)
   Genes: 1005485.3.2543_56.peg or 1005485.3.2544_56.peg

66. Clonazepam Microbiota nitroreduction, periplasmatic
   Clonazepam [periplasm] + 3 proton [cytosol] + 3 Nicotinamide adenine dinucleotide phosphate - reduced [cytosol] <-> 7-Aminoclonazepam [periplasm] + 2 Water [cytosol] + 3 Nicotinamide adenine dinucleotide phosphate [cytosol]

67. Deaminated Amiodarone Glucuronide (M14) beta-glucuronidase
   Deaminated Amiodarone Glucuronide (M14) + Water -> Deaminated Amiodarone (M5) + D-glucuronate  (cytosol)
   Genes: 1005485.3.2543_56.peg or 1005485.3.2544_56.peg

68. Diclofenac Acyl Glucuronide beta-glucuronidase
   Diclofenac Acyl Glucuronide + Water -> Diclofenac + D-glucuronate + proton  (cytosol)
   Genes: 1005485.3.2543_56.peg or 1005485.3.2544_56.peg

69. Di-N-Desethylamiodarone Glucuronide Conjugate (DDEA_Glc) beta-glucuronidase
   Di-N-Desethylamiodarone Glucuronide Conjugate (DDEA_Glc) + Water -> Di-N-Desethylamiodarone (DDEA) + D-glucuronate  (cytosol)
   Genes: 1005485.3.2543_56.peg or 1005485.3.2544_56.peg

70. Desmethylastemozole Glucuronide beta-glucuronidase
   Desmethylastemozole Glucuronide + Water -> Desmethylastemizole + D-glucuronate  (cytosol)
   Genes: 1005485.3.2543_56.peg or 1005485.3.2544_56.peg

71. Digoxin 16-Glucuronide beta-glucuronidase
   Digoxin 16-Glucuronide + Water -> Digoxin + D-glucuronate + proton  (cytosol)
   Genes: 1005485.3.2543_56.peg or 1005485.3.2544_56.peg

72. Deleobuvir Glucuronide beta-glucuronidase
   Deleobuvir Glucuronide + Water -> Deleobuvir + D-glucuronate + 2 proton  (cytosol)
   Genes: 1005485.3.2543_56.peg or 1005485.3.2544_56.peg

73. Donepezil Metabolite M11 beta-glucuronidase
   Donepezil Metabolite M11 + Water -> 6-O-Desmethyldonepezil + D-glucuronate  (cytosol)
   Genes: 1005485.3.2543_56.peg or 1005485.3.2544_56.peg

74. Donepezil Metabolite M12 beta-glucuronidase
   Donepezil Metabolite M12 + Water -> 5-O-Desmethyl Donepezil + D-glucuronate  (cytosol)
   Genes: 1005485.3.2543_56.peg or 1005485.3.2544_56.peg

75. Donepezil Metabolite M13 beta-glucuronidase
   Donepezil Metabolite M13 + Water -> Donepezil Metabolite M9 + D-glucuronate  (cytosol)
   Genes: 1005485.3.2543_56.peg or 1005485.3.2544_56.peg

76. Donepezil Metabolite M14 beta-glucuronidase
   Donepezil Metabolite M14 + Water -> Donepezil Metabolite M9 + D-glucuronate  (cytosol)
   Genes: 1005485.3.2543_56.peg or 1005485.3.2544_56.peg

77. Etravarine Dihydroxylated Glucuronide beta-glucuronidase
   Etravarine Dihydroxylated Glucuronide + Water -> Etravarine Dihydroxylated (M4, M5, M6) + D-glucuronate + proton  (cytosol)
   Genes: 1005485.3.2543_56.peg or 1005485.3.2544_56.peg

78. Dihydroxyvoriconazole Glucuronide beta-glucuronidase
   Dihydroxyvoriconazole Glucuronide + Water -> Dihydroxyvoriconazole + D-glucuronate + proton  (cytosol)
   Genes: 1005485.3.2543_56.peg or 1005485.3.2544_56.peg

79. Dextrorphan O-Glucuronide beta-glucuronidase
   Dextrorphan O-Glucuronide + Water -> Dextrorphan + D-glucuronate + proton  (cytosol)
   Genes: 1005485.3.2543_56.peg or 1005485.3.2544_56.peg

80. Efavirenz Glucuronide beta-glucuronidase
   Efavirenz Glucuronide + Water -> Efavirenz + D-glucuronate + proton  (cytosol)
   Genes: 1005485.3.2543_56.peg or 1005485.3.2544_56.peg

81. Eltrombopag Glucuronide (M2) beta-glucuronidase
   Eltrombopag Glucuronide (M2) + Water -> Eltrombopag + D-glucuronate + proton  (cytosol)
   Genes: 1005485.3.2543_56.peg or 1005485.3.2544_56.peg

82. Eltrombopag M4 (Glucuronide Conjugate) beta-glucuronidase
   Eltrombopag M4 (Glucuronide Conjugate) + Water -> D-glucuronate + proton + Sb_Y (Intermediate Of M4)  (cytosol)
   Genes: 1005485.3.2543_56.peg or 1005485.3.2544_56.peg

83. Estradiol-17-glucuronide beta-glucuronidase
   17beta-estradiol 3-glucosiduronic acid + Water -> Estradiol c + D-glucuronate + proton  (cytosol)
   Genes: 1005485.3.2543_56.peg or 1005485.3.2544_56.peg

84. Estriol-16-glucuronide beta-glucuronidase
   16-Glucuronide-estriol + Water -> Estriol c + D-glucuronate + proton  (cytosol)
   Genes: 1005485.3.2543_56.peg or 1005485.3.2544_56.peg

85. Estrone-3-glucuronide beta-glucuronidase
   estrone 3-glucosiduronic acid + Water -> Estrone cytosol + D-glucuronate + proton  (cytosol)
   Genes: 1005485.3.2543_56.peg or 1005485.3.2544_56.peg

86. Ezetimibe Glucuronide beta-glucuronidase
   Ezetimibe Glucuronide + Water -> Ezetimibe + D-glucuronate  (cytosol)
   Genes: 1005485.3.2543_56.peg or 1005485.3.2544_56.peg

87. Cytosine Deaminase (5-Fluorocytosine)
   5-Fluorocytosine + Water + proton -> 5-Fluorouracil + Ammonium  (cytosol)
   Genes: 1005485.3.669.peg

88. Cytosine Deaminase (5-Fluorocytosine), periplasmatic
   5-Fluorocytosine + Water + proton -> 5-Fluorouracil + Ammonium  (periplasm)

89. fluvstatin-glucuronide beta-glucuronidase
   fluvstatin-glucuronide + Water -> fluvastatin + D-glucuronate  (cytosol)
   Genes: 1005485.3.2543_56.peg or 1005485.3.2544_56.peg

90. des-isopropyl-dihydro-fluvastatin-tetranor-glucuronide beta-glucuronidase
   des-isopropyl-dihydro-fluvastatin-tetranor-glucuronide + Water -> des-isopropyl-dihydro-fluvastatin-tetranor + D-glucuronate  (cytosol)
   Genes: 1005485.3.2543_56.peg or 1005485.3.2544_56.peg

91. Galantamine Glucuronide beta-glucuronidase
   Galantamine Glucuronide + Water -> D-glucuronate + Galantamine  (cytosol)
   Genes: 1005485.3.2543_56.peg or 1005485.3.2544_56.peg

92. Gemfibrozil 1-O-Beta-Glucuronide beta-glucuronidase
   Gemfibrozil 1-O-Beta-Glucuronide + Water -> D-glucuronate + Gemfibrozil + proton  (cytosol)
   Genes: 1005485.3.2543_56.peg or 1005485.3.2544_56.peg

93. M3 Glucuronide beta-glucuronidase
   M3 Glucuronide + Water -> D-glucuronate + Gemfibrozil M3 (Benzoic Acid Metabolite) + proton  (cytosol)
   Genes: 1005485.3.2543_56.peg or 1005485.3.2544_56.peg

94. M2 Glucuronide beta-glucuronidase
   M2 Glucuronide + Water -> D-glucuronate + Gemfibrozil M2 (Benzyl Alcohol Metabolite) + proton  (cytosol)
   Genes: 1005485.3.2543_56.peg or 1005485.3.2544_56.peg

Subsystem: Drug metabolism